One subsystem of C_acetobutylicum (DriesClose/Validation-PaRMMoSaHN), a genome-scale metabolic model of an organism or community that the file does not name: 7 reactions and 2 genes.

- H2O + NAD + p-Hydroxybenzaldehyde ⇌ 2 H+ + NADH + 4-Hydroxybenzoate in the cytosol. 4-hydroxybenzaldehyde:NAD+ oxidoreductase (EC 1.2.1.64), encoded by BCPNCO_18690.
- H2O + NAD + Benzaldehyde ⇌ 2 H+ + NADH + Benzoate in the cytosol. Benzaldehyde:NAD+ oxidoreductase (EC 1.2.1.28), encoded by BCPNCO_18690.
- 2-Oxoglutarate + D-4-Hydroxyphenylglycine ⇌ L-Glutamate + 4-Hydroxybenzoylformate in the cytosol. D-4-Hydroxyphenylglycine:2-oxoglutarate aminotransferase (EC 2.6.1.72), encoded by BCPNCO_00550.
- H2O + NADP + p-Tolualdehyde ⇌ 2 H+ + NADPH + Toluate in the cytosol. p-Methylbenzaldehyde:NADP+ oxidoreductase (EC 1.2.1.28), no gene assigned.
- H2O + NADP + o-Tolualdehyde ⇌ 2 H+ + NADPH + o-Toluate in the cytosol. rxn03934 (EC 1.2.1.28), no gene assigned.
- H2O + NADP + m-Tolualdehyde ⇌ 2 H+ + NADPH + m-toluate in the cytosol. rxn03935 (EC 1.2.1.28), no gene assigned.
- H2O + NAD + 3-Hydroxybenzaldehyde ⇌ 2 H+ + NADH + 3-Hydroxybenzoate in the cytosol. 3-hydroxybenzaldehyde:NAD+ oxidoreductase (EC 1.2.1.64), encoded by BCPNCO_18690.

Genes: BCPNCO_18690, BCPNCO_00550

Subsystem: D-phenylglycine degradation